AGORA2 Escherichia coli STEC 7v: Propanoate metabolism
Organism: Escherichia coli STEC 7v
11 reactions and 13 genes.

1. Acetoacetyl Coenzyme A:Acetate Coa-Transferase (AACOAT), EC 6.2.1.16
   Acetoacetate + ATP + CoA => Acetoacetyl-CoA + AMP + Diphosphate  (cytosol)
   Genes: unknown gene and ECSTEC7V_RS10985
   Rhea 16120; KEGG R01357; MetaNetX MNXR95136

2. Methylmalonyl-CoA mutase (MMM2r), EC 5.4.99.2
   Succinyl-CoA <=> (R)-methylmalonyl-CoA(5-)  (cytosol)
   Genes: ECSTEC7V_RS17700
   MetaNetX MNXR3604

3. 2-Oxobutanoate formate lyase (OBTFL), EC 2.3.1.54
   2-Oxobutanoate + CoA => Formate + Propanoyl-CoA  (cytosol)
   Genes: (ECSTEC7V_RS18800 or ECSTEC7V_RS05295 or ECSTEC7V_RS23395) or ECSTEC7V_RS18800
   MetaNetX MNXR3938

4. 2-Methylcitrate Synthase (MCITS), EC 2.3.3.5
   H2O + Oxaloacetate + Propanoyl-CoA => 2-methylcitrate(3-) + CoA + H+  (cytosol)
   Genes: ECSTEC7V_RS02115
   Rhea 23783; KEGG R00931; MetaNetX MNXR101417

5. 2-methylcitrate dehydratase (MCITD), EC 4.2.1.79
   2-methylcitrate(3-) => (Z)-but-2-ene-1,2,3-tricarboxylate + H2O  (cytosol)
   Genes: ECSTEC7V_RS02120
   MetaNetX MNXR33677

6. 2-methylisocitrate dehydratase (MICITD), EC 4.2.1.99
   (Z)-but-2-ene-1,2,3-tricarboxylate + H2O => (2S,3R)-3-hydroxybutane-1,2,3-tricarboxylate  (cytosol)

7. methylisocitrate lyase (MCITL2), EC 4.1.3.30
   (2S,3R)-3-hydroxybutane-1,2,3-tricarboxylate <=> Pyruvate + Succinate  (cytosol)
   Genes: ECSTEC7V_RS02110
   MetaNetX MNXR3442

8. Phosphate acetyltransferase (PTA2), EC 2.3.1.8
   phosphate + Propanoyl-CoA => CoA + Propanoyl phosphate  (cytosol)
   Genes: ECSTEC7V_RS13780
   MetaNetX MNXR4501

9. Propionate kinase (PPAKr), EC 2.7.2.1
   ADP + Propanoyl phosphate <=> ATP + Propionate  (cytosol)
   Genes: (ECSTEC7V_RS18805 or ECSTEC7V_RS13775) or ECSTEC7V_RS18805
   MetaNetX MNXR4375

10. Acetate Coenzyme A Ligase (ADP-Forming) (ACCOAL), EC 6.2.1.13
   ATP + CoA + Propionate => ADP + phosphate + Propanoyl-CoA  (cytosol)
   Genes: ECSTEC7V_RS24050 and ECSTEC7V_RS02125
   MetaNetX MNXR95221

11. Acetyl Coenzyme A Synthase (Propionate) (ACS2), EC 6.2.1.17
   ATP + CoA + Propionate => AMP + Propanoyl-CoA + Diphosphate  (cytosol)
   Genes: ECSTEC7V_RS02125
   MetaNetX MNXR95222